One subsystem of AGORA 1.03 Prevotella conceptionensis 9403948, a genome-scale metabolic model of Prevotella conceptionensis 9403948: 14 reactions and 7 genes.

reaction | equation | compartment | EC | gene rule | PMID
S-adenosylmethione:2-demthylmenaquinone methyltransferase (menaquinone 8) | 2-Demethylmenaquinone 8 + S-Adenosyl-L-methionine ⇌ S-Adenosyl-L-homocysteine + proton + Menaquinone 8 | cytosol | - | g.25401.CDS.2030 | -
2-heptaprenyl-1,4-naphthoquinone methyltransferase (EC 2.1.1.163) | S-Adenosyl-L-methionine + Demethylphylloquinone ⇌ S-Adenosyl-L-homocysteine + proton + phylloquinone | cytosol | - | g.25401.CDS.2030 or g.25401.CDS.2030 | -
isochorismate synthase | chorismate ⇌ Isochorismate | cytosol | 5.4.4.2 | g.25401.CDS.1705 or g.25401.CDS.1705 or g.25401.CDS.1705 | -
2-succinyl-5-enolpyruvyl-6-hydroxy-3-cyclohexene-1-carboxylic-acid synthase | 2-Oxoglutarate + proton + Isochorismate → 2-Succinyl-5-enolpyruvyl-6-hydroxy-3-cyclohexene-1-carboxylate + carbon dioxide | cytosol | - | g.25401.CDS.1588 | -
2-octaprenyl-6-methoxyphenol hydroxylase (anaerobic) | 2-Octaprenyl-6-methoxyphenol + 2 ATP + 3 Water + Nicotinamide adenine dinucleotide → 2-Octaprenyl-6-methoxy-1,4-benzoquinol + 2 ADP + 3 proton + Nicotinamide adenine dinucleotide - reduced + 2 hydrogenphosphate | cytosol | - | - | -
2-Octaprenyl-6-methoxy-benzoquinol methylase | 2-Octaprenyl-6-methoxy-1,4-benzoquinol + S-Adenosyl-L-methionine → 2-Octaprenyl-3-methyl-6-methoxy- 1,4-benzoquinol + S-Adenosyl-L-homocysteine + proton | cytosol | 2.1.1.201 | - | -
2-Octaprenyl-3-methyl-6-methoxy-1,4-benzoquinol hydroxylase (anaerobic) | 2-Octaprenyl-3-methyl-6-methoxy- 1,4-benzoquinol + 2 ATP + 3 Water + Nicotinamide adenine dinucleotide → 2-Octaprenyl-3-methyl-5-hydroxy-6-methoxy-1,4-benzoquinol + 2 ADP + 3 proton + Nicotinamide adenine dinucleotide - reduced + 2 hydrogenphosphate | cytosol | - | - | -
3-Dimethylubiquinonol 3-methyltransferase | 2-Octaprenyl-3-methyl-5-hydroxy-6-methoxy-1,4-benzoquinol + S-Adenosyl-L-methionine → S-Adenosyl-L-homocysteine + proton + Ubiquinol-8 | cytosol | 2.1.1.64 | - | -
2-Octaprenylphenol hydroxylase (anaerobic) | 2-Octaprenylphenol + 2 ATP + 3 Water + Nicotinamide adenine dinucleotide → 2-Octaprenyl-6-hydroxyphenol + 2 ADP + 3 proton + Nicotinamide adenine dinucleotide - reduced + 2 hydrogenphosphate | cytosol | - | - | -
O-succinylbenzoate-CoA synthase | 2-Succinyl-6-hydroxy-2,4-cyclohexadiene-1-carboxylate → Water + o-Succinylbenzoate | cytosol | 4.2.1.113 | g.25401.CDS.1065 | -
o-succinylbenzoate-CoA ligase | ATP + Coenzyme A + o-Succinylbenzoate → AMP + Diphosphate + O-Succinylbenzoyl-CoA | cytosol | 6.2.1.26 | g.25401.CDS.1920 | -
naphthoate synthase | O-Succinylbenzoyl-CoA → Coenzyme A + 1,4-Dihydroxy-2-naphthoate | cytosol | 4.1.3.36 | g.25401.CDS.1495 | -
1,4-dihydroxy-2-naphthoate octaprenyltransferase (EC 2.5.1.74) | 1,4-Dihydroxy-2-naphthoate + Phytyl diphosphate ⇌ carbon dioxide + Demethylphylloquinone + proton + Diphosphate | cytosol | - | g.25401.CDS.2771 | -
1,4-dihydroxy-2-naphthoate octaprenyltransferase | 1,4-Dihydroxy-2-naphthoate + proton + all-trans-Octaprenyl diphosphate → 2-Demethylmenaquinol 8 + carbon dioxide + Diphosphate | cytosol | 2.5.1.74 | g.25401.CDS.2771 | -

Subsystem: Ubiquinone and other terpenoid-quinone biosynthesis